allOutput (diCenzo-GC/Rhizobium_review_article): Reactions with no subsystem (part 1 of 4)
Organism: an organism or community that the file does not name
245 reactions and 227 genes.

1. Pyruvate dehydrogenase complex E3   Dihydrolipoamide dehydrogenase (rxn01241a), EC 1.8.1.4
   NAD + Dihydrolipoamide ⇌ NADH + H+ + Lipoamide  (cytosol)
   Genes: smc01035
   Note: PROTEIN_ASSOCIATION:LpdA1;KEGG_RID:R07618;PROTEIN_CLASS:1.8.1.4;SUPPORT_LEVEL:Experimental;REFERENCES:Bielen et al 2014; Soto et al 2001; This study

2. 2-oxoglutarate dehydrogenase E3 component (rxn01241b), EC 1.8.1.4
   NAD + Dihydrolipoamide ⇌ NADH + H+ + Lipoamide  (cytosol)
   Genes: smc02487
   Note: PROTEIN_ASSOCIATION:LpdA2;KEGG_RID:R07618;PROTEIN_CLASS:1.8.1.4;SUPPORT_LEVEL:Experimental;REFERENCES:Bielen et al 2014; This study

3. Iconitate hydratase (rxn00973), EC 4.2.1.3
   Citrate ⇌ Isocitrate  (cytosol)
   Genes: smc03846
   Note: PROTEIN_ASSOCIATION:AcnA;KEGG_RID:R01324;PROTEIN_CLASS:4.2.1.3;SUPPORT_LEVEL:Experimental;REFERENCES:Koziol et al 2009; This study

4. Aspartate transaminase (rxn02339), EC 2.6.1.23
   2-Oxoglutarate + L-Aspartate ⇌ L-Glutamate + Oxaloacetate  (cytosol)
   Genes: smc01578
   Note: PROTEIN_ASSOCIATION:AatA;KEGG_RID:R00355;PROTEIN_CLASS:2.6.1.1;SUPPORT_LEVEL:Experimental but incomplete;REFERENCES:This study;This TnSeq data suggested that aatA encodes the primary, if not sole, aspartate aminotransferase involved in aspartate biosynthesis.  However, in a different wild type S. meliloti isolate, there appeared to be additional genes able to at least partially complement for mutations of aatA (Rastogi and Watson 1991, Watson and Rastogi 1993)

5. Hydrogenobyrinic acid a,c-diamide synthase (rxn11544)
   H2O + 2 ATP + 2 L-Glutamine + Hydrogenobyrinate ⇌ 2 ADP + PPi + 2 L-Glutamate + Hydrogenobyrinate diamide  (cytosol)
   Genes: smc04282
   Note: PROTEIN_ASSOCIATION:CobB;KEGG_RID:R05224;PROTEIN_CLASS:6.3.5.9;SUPPORT_LEVEL:Experimental;REFERENCES:This study

6. Sulfate adenyltransferase (rxn09240)
   H2O + ATP + GTP + Sulfate ⇌ Phosphate + PPi + GDP + APS  (cytosol)
   Genes: smc00091 and smc00090
   Note: PROTEIN_ASSOCIATION:(CysD and CysN);KEGG_RID:R00529;PROTEIN_CLASS:2.7.7.4;SUPPORT_LEVEL:Experimental;REFERENCES:Abola et al 1999; This study;Based on this TnSeq data, a few insertions within the cysN gene can be isolated and this is mainly dependent on the presence of pSymA and pSymB.  Likely, a little bit of activity of the pSymA encoded NodP and NodQ genes (there are two copies of each gene) allow for this.

7. O-Acetyl-L-homoserine succinate-lyase (rxn02302)
   H2O + O-Succinyl-L-homoserine → NH3 + Succinate + H+ + 2-Oxobutyrate  (cytosol)
   Genes: smc02595 and smc01976
   Note: PROTEIN_ASSOCIATION:(MetB or Smc01976);KEGG_RID:R00999;PROTEIN_CLASS:2.5.1.48;SUPPORT_LEVEL:Predicted;REFERENCES:

8. (S)-2-aceto-2-hydroxybutanoate synthase (rxn03194), EC 2.2.1.6
   2-Oxobutyrate + 2-Hydroxyethyl-ThPP ⇌ TPP + 2-Aceto-2-hydroxybutanoate  (cytosol)
   Genes: smc01431 and (smc01430 or NonEssential)
   Note: PROTEIN_ASSOCIATION:(IlvI and (IlvH or NonEssential));KEGG_RID:R04673;PROTEIN_CLASS:2.2.1.6;SUPPORT_LEVEL:Experimental;REFERENCES:de las Nieves Peltzer et al 2008; This study;The IlvH protein is not-essential for this reaction (not due to redundancy, but simply because the protein is non-essential), but the reaction is essential for branched chain amino acid biosynthesis.  Therefore the 'or NonEssential' was added to represent this and allow the reaction to proceed when ilvH is deleted in silico.

9. Acetolactate synthase (rxn02185), EC 2.2.1.6
   TPP + ALCTT ⇌ Pyruvate + 2-Hydroxyethyl-ThPP  (cytosol)
   Genes: smc01431 and (smc01430 or NonEssential)
   Note: PROTEIN_ASSOCIATION:(IlvI and (IlvH or NonEssential));KEGG_RID:R03050;PROTEIN_CLASS:2.2.1.6;SUPPORT_LEVEL:Experimental;REFERENCES:de las Nieves Peltzer et al 2008; This study;The IlvH protein is not-essential for this reaction (not due to redundancy, but simply because the protein is non-essential), but the reaction is essential for branched chain amino acid biosynthesis.  Therefore the 'or NonEssential' was added to represent this and allow the reaction to proceed when IlvH is deleted in silico.

10. Biomass reaction (rxnBIOMASS)
   1e-05 NAD + 1e-05 NADH + 1e-05 NADPH + 1e-05 NADP + 1e-05 CoA + 1e-05 FAD + 1e-05 Pyridoxal phosphate + 1e-05 Mn2+ + 1e-05 Zn2+ + 1e-05 GSH + 1e-05 TPP + 1e-05 Ca2+ + 1e-05 Tetrahydrofolate + 1e-05 BIOT + 1e-05 Oxidized glutathione + 1e-05 5-10-Methylenetetrahydrofolate + 1e-05 Co2+ + 0.02467 Glycogen + 1e-05 Calomide + 1e-05 K+ + 1e-05 Riboflavin + 1e-05 Mg + 1e-05 Folate + 1e-05 PAN + 1e-05 Na+ + 1e-05 FADH2 + 1e-05 Bactoprenyl diphosphate + 1e-05 Fe2+ + 1e-05 fe3 + 1e-05 hemeA + 0.000906123 DNA + 0.000454581 Protein + 0.00229662 RNA + 1.02219 Poly-beta-hydroxybutyrate + 1e-05 Holo-[carboxylase] + 1e-05 Ubiquinone-8 + 0.0177509 Peptidoglycan polymer (n subunits) + 2.72529e-05 Total CL lipids + 0.00622968 n subunits high molecular weight succinoglycan + 0.0249187 n subunits low molecular weight succinoglycan + 0.00718533 Complete LPS + 0.0002 Total MMPE lipids + 3.3778e-05 Total OL lipids + 0.000973693 Total PC lipids + 0.000235245 Total PE lipids + 0.000128985 Total PG lipids + 1e-05 Polyphosphate n+1 + 3.30731e-05 Total SL lipids + 1e-05 Phytoene → Biomass + 1.02219 ((R)-3-Hydroxybutanoyl)(n-2) + 1e-05 Apo-[carboxylase] + 0.02467 glycogen(n-1) + 0.0177509 Peptidoglycan polymer (n-1 subunits) + 0.00622968 n-1 subunits high molecular weight succinoglycan + 0.0249187 n-1 subunits low molecular weight succinoglycan + 1e-05 Polyphosphate n  (cytosol)
   Genes: smc01874 and smc01865 and smc01873 and smc00811 and (smc01872 or NonEssential) and smc01860 and smc04459 and smc00654 and smc02792
   Note: PROTEIN_ASSOCIATION:(FtsZ1 and FtsW and FtsA and FtsJ and (FtsQ or NonEssential) and FtsI and FtsH and CtrA and Maf);KEGG_RID:;PROTEIN_CLASS:;SUPPORT_LEVEL:;REFERENCES:;Genes included in this biomass reaction are related to cell division.

11. Poly-beta-hydroxybutyrate (PHB) synthesis (rxn11920), EC 2.3.1.-
   2 (R)-3-Hydroxybutanoyl-CoA + ((R)-3-Hydroxybutanoyl)(n-2) → 2 CoA + Poly-beta-hydroxybutyrate  (cytosol)
   Genes: smc00296 and (smc02111 or smc00777)
   Note: PROTEIN_ASSOCIATION:(PhbC and (PhaP2 or PhaP1));KEGG_RID:R04254;PROTEIN_CLASS:2.3.1.-;SUPPORT_LEVEL:Experimental;REFERENCES:Willis and Walker 1998; Wang et al 2007b

12. glycogen synthase (ADPGlc) (rxn08615), EC 2.4.1.21
   ADPglucose + glycogen(n-1) ⇌ ADP + Glycogen  (cytosol)
   Genes: smc03924 and smc03922
   Note: PROTEIN_ASSOCIATION:(GlgA1 and GlgB1);KEGG_RID:R06049;PROTEIN_CLASS:2.4.1.21;SUPPORT_LEVEL:Experimental;REFERENCES:Wang et al 2007a; diCenzo and Finan 2015

13. Peptidoglycan subunit flippase and addition (rxn10199)
   Undecaprenyl-diphospho-N-acetylmuramoyl--N-acetylglucosamine-L-ala-D-glu-meso-2-6-diaminopimeloyl-D-ala-D-ala + Peptidoglycan polymer (n-1 subunits) ⇌ Bactoprenyl diphosphate + Peptidoglycan polymer (n subunits)  (cytosol)
   Genes: smc01334 and smc01123
   Note: PROTEIN_ASSOCIATION:(MrcA1 and MviN);KEGG_RID:;PROTEIN_CLASS:;SUPPORT_LEVEL:Experimental;REFERENCES:Rudnick et al 2001; This study

14. HMW Succinoglycan biosynthesis (rxnEPSShmw)
   n-1 subunits high molecular weight succinoglycan + EPSI intermediate - 1 galactose 7 glucose 1 acetyl 1 succinyl 1 pyruvate → Bactoprenyl diphosphate + n subunits high molecular weight succinoglycan  (cytosol)
   Genes: smb20961 and smb20944 and (smb20941 or NonEssential)
   Note: PROTEIN_ASSOCIATION:(ExoP and ExoQ and (ExsA or NonEssential));KEGG_RID:;PROTEIN_CLASS:;SUPPORT_LEVEL:Experimental;REFERENCES:Glucksmann et al 1993; Gonzalez et al 1998; Long et al 1988; Becker et al 1993b; Becker et al 1995

15. HMW Succinoglycan cleavage (rxnEPSSlmw2)
   n subunits high molecular weight succinoglycan + n-1 subunits low molecular weight succinoglycan → n-1 subunits high molecular weight succinoglycan + n subunits low molecular weight succinoglycan  (cytosol)
   Genes: smb20955 or (smb20932 and smb21466 and smb21465)
   Note: PROTEIN_ASSOCIATION:(ExoK or (ExsH and PrsD and PrsE);KEGG_RID:;PROTEIN_CLASS:;SUPPORT_LEVEL:Experimental;REFERENCES:Glucksmann et al 1993; Reuber and Walker 1993; Becker et al 1993a; York and Walker 1997; York and Walker 1998

16. LMW Succinoglycan biosynthesis (rxnEPSSlmw)
   EPSI intermediate - 1 galactose 7 glucose 1 acetyl 1 succinyl 1 pyruvate + n-1 subunits low molecular weight succinoglycan → Bactoprenyl diphosphate + n subunits low molecular weight succinoglycan  (cytosol)
   Genes: smb20961 and smb20950
   Note: PROTEIN_ASSOCIATION:(ExoP and ExoT);KEGG_RID:;PROTEIN_CLASS:;SUPPORT_LEVEL:Experimental;REFERENCES:Glucksmann et al 1993; Gonzalez et al 1998; Long et al 1988; Becker et al 1993c

17. Polyphosphate kinase (rxnPolyPi1)
   ATP + Polyphosphate n ⇌ ADP + Polyphosphate n+1  (cytosol)
   Genes: smc00618 or sma0172 or sma0670
   Note: PROTEIN_ASSOCIATION:(Ppk or Sma0172 or Sma0670);KEGG_RID:R02184;PROTEIN_CLASS:2.7.4.1;SUPPORT_LEVEL:Experimental but incomplete;REFERENCES:This study;In this TnSeq study, insertions within ppk were readily obtained in the wild type strain but few insertions were found in a strain lacking pSymA or pSymB.  This is consistent with polyphosphate synthesis being a core aspect of S. meliloti metabolism, and that at least one additional polyphosphate kinase exists on pSymA or pSymB, the most likely being the two listed genes.

18. Acetolactate methylmutase (rxn02187), EC 5.4.99.3
   ALCTT ⇌ 2-Oxo-3-hydroxyisovalerate  (cytosol)
   Genes: smc04346
   Note: PROTEIN_ASSOCIATION:IlvC;KEGG_RID:R05071;PROTEIN_CLASS:5.4.99.3;SUPPORT_LEVEL:Experimental;REFERENCES:de las Nieves Peltzer et al 2008; This study;The evidence from this study includes both Tn-seq and independent mutagenesis and confirmation of auxotrophy.

19. Ribosome biogenesis, tRNA modification, protein translation (rxn12192)
   4.2 ATP + 19930 GTP + 319 L-Lysyl-tRNA + 1197 L-Alanyl-tRNA + 1015 L-Leucyl-tRNA + 730 L-Arginyl-tRNA + 289 Gln-tRNA(Gln) + 843 Glycyl-tRNA(Gly) + 213 L-Methionyl-tRNA + 578 L-Seryl-tRNA(Ser) + 755 L-Valyl-tRNA(Val) + 501 L-Prolyl-tRNA(Pro) + 228 L-Tyrosyl-tRNA(Tyr) + 529 L-Aspartyl-tRNA(Asp) + 582 L-Glutamyl-tRNA-Glu + 210 L-Histidyl-tRNA(His) + 513 L-Threonyl-tRNA(Thr) + 93 L-Cysteinyl-tRNA(Cys) + 546 L-Isoleucyl-tRNA(Ile) + 30 N-Formylmethionyl-tRNA + 263 Asn-tRNA(Asn) + 393 L-Phenylalanyl-tRNA(Phe) + 138 L-Tryptophanyl-tRNA(Trp) → 9964 H2O + 4.2 ADP + 19934.2 Phosphate + 19930 GDP + 228 tRNA(Tyr) + 1197 tRNA(Ala) + 730 tRNA(Arg) + 263 tRNA(Asn) + 529 tRNA(Asp) + 93 tRNA(Cys) + 289 tRNA(Gln) + 582 tRNA-Glu + 843 tRNA(Gly) + 210 tRNA(His) + 546 tRNA(Ile) + 1015 tRNA(Leu) + 319 tRNA(Lys) + 243 tRNA(Met) + 393 tRNA(Phe) + 501 tRNA(Pro) + 578 tRNA(Ser) + 513 tRNA(Thr) + 138 tRNA(Trp) + 755 tRNA(Val) + N-formylmethionine containing protein  (cytosol)
   Genes: smc00323 and smc00335 and smc00363 and smc00364 and smc01152 and smc04434 and (smc00565 or NonEssential) and smc00567 and smc00568 and smc01803 and smc01804 and smc01369 and smc01321 and smc01320 and smc01319 and smc01318 and smc01314 and smc01313 and smc01310 and smc01309 and smc01308 and smc01307 and smc01306 and smc01305 and smc01304 and smc01303 and smc01302 and smc01301 and smc01300 and smc01299 and smc01298 and smc01297 and smc01296 and smc01295 and smc01294 and smc01293 and smc01292 and smc01291 and smc01290 and smc01287 and smc01286 and smc01283 and smc02101 and smc00485 and smc03934 and smc02692 and smc00704 and smc03990 and smc04003 and smc03770 and smc03772 and smc03859 and smc03863 and smc03881 and smb20995 and smc01722 and smc02651 and smc02098 and smc02310 and smc02914 and smc00362 and smc02436 and smc02100 and smc01312 and (smc01311 or smc01326) and smc02405 and (smc00579 or NonEssential) and (smc00357 or NonEssential) and (smc00349 or NonEssential) and smc01720 and smc03861 and smc02652 and smc03860 and smc01333 and smc00427 and smc03775
   Note: PROTEIN_ASSOCIATION:(RpsO and RpsA and RpmI and RplT and RpsT and RpmH and (RplI or NonEssential) and RpsR and RpsF and RpsI and RplM and RpmG and RplK and RplA and RplJ and RplL and RpsL and RpsG and RpsJ and RplC and RplD and RplW and RplB and RpsS and RplV and RpsC and RplP and RpmC and RpsQ and RplN and RplX and RplE and RpsN and RpsH and RplF and RplR and RpsE and RpmD and RplO and RpsM and RpsK and RplQ and RpsB and RpsD and RpsU2 and RplY and RpmB and RpmE and RpmJ and RplU and RpmA and RpsP and and RplS and RpmF and EngA and EngB and Era and Rrf and InfA and InfB and InfC and PrfA and 

20. Protein N-formylmethionine cleavage (rxnProtDF)
   N-formylmethionine containing protein → N-Formyl-L-methionine + Protein  (cytosol)
   Genes: smc00298 or smb21002
   Note: PROTEIN_ASSOCIATION:(Map1 or Map2);KEGG_RID:;PROTEIN_CLASS:3.4.11.18;SUPPORT_LEVEL:Experimental but incomplete;REFERENCES:This study;The map1 gene appeared essential in this TnSeq data  only in the absence of pSymA and pSymB.  This is consistent with map1 having the annotated function but with a second copy on pSymA or pSymB, the most likely candidate being map2.  Interestingly, map2 is on pSymB due to a translocation from the chromosome (diCenzo et al 2013)

21. NCAIR synthetase and NCAIR mutase (rxn05229)
   ATP + H2CO3 + AIR → ADP + Phosphate + H+ + 5'-Phosphoribosyl-4-carboxy-5-aminoimidazole  (cytosol)
   Genes: smc04001 and smc04002
   Note: PROTEIN_ASSOCIATION:(PurE and PurK);KEGG_RID:R07404 and R07405;PROTEIN_CLASS:6.3.4.18 and 5.4.99.18;SUPPORT_LEVEL:Experimental;REFERENCES:This study

22. guanylate kinase (GMP:dATP) (rxn09562)
   dATP + GMP ⇌ GDP + dADP  (cytosol)
   Genes: smc00577
   Note: PROTEIN_ASSOCIATION:Gmk;KEGG_RID:R00332;PROTEIN_CLASS:2.7.4.8;SUPPORT_LEVEL:Experimental;REFERENCES:Liu et al 2015; This study

23. Adenylate kinase: AMP (rxn01127)
   ATP + AMP ⇌ 2 ADP  (cytosol)
   Genes: smc01288
   Note: PROTEIN_ASSOCIATION:Adk;KEGG_RID:R00127;PROTEIN_CLASS:2.7.4.3;SUPPORT_LEVEL:Experimental;REFERENCES:This study

24. DNA synthesis and partitioning (rxn05294)
   100 H2O + 100 ATP + 18.95 dATP + 31.05 dGTP + 31.05 dCTP + 18.95 TTP → 100 ADP + 100 Phosphate + 100 PPi + 100 H+ + DNA  (cytosol)
   Genes: (smc02789 or NonEssential) and smc01375 and smc02905 and smc01190 and smc00415 and smc00586 and smc02802 and smc00561 and smc01567 and smc02857 and smc01142 and smc01233 and (smc00018 or smc02327 or smc00867) and (smc02850 or NonEssential) and smc01878 and smc01231 and smc02782 and smc01761 and smc01018 and smc01364 and smc00617 and smc01167 and smc02496 and smc02800 and smc02801
   Note: PROTEIN_ASSOCIATION:((DnaQ or NonEssential) and DnaE1 and DnaX and Smc01190 and DnaN and Smc00586 and Smc02802 and DnaB and DnaG and DnaK and GrpE and Ssb and (RnhA or RnhA2 or RnhB) and (PolA or NonEssential) and LigA and GyrA and GyrB and ParC and ParE and TopA and Smc00617 and DnaA and PriA and ParA and ParB);KEGG_RID:;PROTEIN_CLASS:;SUPPORT_LEVEL:Experimental but incomplete;REFERENCES:Margolin et al 1995; Nisa-Martínez et al 2016; Frage et al 2016; Cowie et al 2006; This study;The annotation of many of the proteins are supported by previous work and their mutation appeared lethal in this T

25. RNA transcription (rxn13784)
   100 H2O + 121.91 ATP + 28.09 GTP + 28.09 CTP + 21.91 UTP → 100 ADP + 100 Phosphate + 100 PPi + 100 H+ + RNA  (cytosol)
   Genes: smc01285 and smc01317 and smc01316 and smc02408 and smc01563 and (smc01218 or sma0149) and smc02912 and smc01778 and smc01322 and smc02796 and smc02700
   Note: PROTEIN_ASSOCIATION:(RpoA and RpoB and RpoC and RpoZ and RpoD and (GreA or Sma0149) and NusA and NusB and NusG and Rho and Smc02700);KEGG_RID:;PROTEIN_CLASS:;SUPPORT_LEVEL:Experimental but incomplete;REFERENCES:Neilson and Brown 1985; Peck et al 2002; Wells and Long 2003; Rushing and Long 1995; Cowie et al 2006; This study;In this TnSeq data, greA was only essential in the absence of pSymA and pSymB, suggesting both that the product of greA has the annotated function and that there is a second copy on pSymA or pSymB, with the most likey candidate being sma0149.

26. 3-oxooctadecanoyl-ACP synthase (rxn05460), EC 2.3.1.0
   H+ + hexadecanoyl-acp + Malonyl-acyl-carrierprotein- → CO2 + ACP + 3-Oxooctodecanoyl-ACP  (cytosol)
   Genes: smc00574 and smc00327
   Note: PROTEIN_ASSOCIATION:(FabF or FabB);KEGG_RID:R02768;PROTEIN_CLASS:2.3.1.179 and 2.3.1.41;SUPPORT_LEVEL:Experimental but incomplete;REFERENCES:This study;FabF and FabB are annotated as catalyzing the same reaction, but both were essential in this TnSeq data.  Therefore they presumably have distinct, but likely overlapping, substrate specificity.  Therefore, in most cases the reactions are annotated as FabF or FabB since it has not been studies in S. meliloti the substrate specificies of these enzymes.  There are only two reactions where we have put just FabF just FabB, and these are based on the

27. 3-oxo-cis-delta-7-tetradecenoyl-ACP synthase (rxnUS5)
   H+ + Malonyl-acyl-carrierprotein- + (5Z)-dodec-5-enoyl-ACP ⇌ CO2 + ACP + 3-oxo-cis-delta-7-tetradecenoyl-ACP  (cytosol)
   Genes: smc00574 and smc00327
   Note: PROTEIN_ASSOCIATION:(FabF or FabB);KEGG_RID:R04726;PROTEIN_CLASS:2.3.1.179 and 2.3.1.41;SUPPORT_LEVEL:Experimental but incomplete;REFERENCES:This study;FabF and FabB are annotated as catalyzing the same reaction, but both were essential in this TnSeq data.  Therefore they presumably have distinct, but likely overlapping, substrate specificity.  Therefore, in most cases the reactions are annotated as FabF or FabB since it has not been studies in S. meliloti the substrate specificies of these enzymes.  There are only two reactions where we have put just FabF just FabB, and these are based on the

28. malonyl-ACP:[acyl-carrier-protein] transferase (rxnVLCFA1)
   Malonyl-CoA + ACP ⇌ CoA + Malonyl-acyl-carrierprotein-  (cytosol)
   Genes: smc00571 and smc04278
   Note: PROTEIN_ASSOCIATION:(FabD and AcpXL);KEGG_RID:R01626;PROTEIN_CLASS:2.3.1.39;SUPPORT_LEVEL:Experimental;REFERENCES:Sharypova et al 2003; This study;In this TnSeq data, fabD did not appear to be absolutely essential, particularly in strains lacking pSymA and pSymB.  There may therefore be another enzyme encoded by the S. meliloti chromosome capable of performing this reaction, but at a slow rate.  A possible candidate is RkpA.

29. Acetoacetyl-ACP synthase VLCFA (rxnVLCFA2)
   Acetyl-CoA + H+ + Malonyl-acyl-carrierprotein- ⇌ CoA + CO2 + Acetoacetyl-ACP  (cytosol)
   Genes: smc04273 and smc04275
   Note: PROTEIN_ASSOCIATION:(Smc04273 and FabF2);KEGG_RID:R02768;PROTEIN_CLASS:2.3.1.179;SUPPORT_LEVEL:Experimental but incomplete;REFERENCES:Haag et al 2011; This study;Both of these proteins are expected to have the same protein function, yet both appear essential for VLCA biosynthesis.  It is therefore likely that they have different substrate affinities.  However, as this has not been studied, both proteins have been added to all reactions and an 'AND' statement used, even though it is likely that both are not required for each reaction

30. Acetoacetyl-ACP dehydrogenase VLCFA (rxnVLCFA3)
   NADP + (R)-3-Hydroxybutanoyl-[acyl-carrier protein] ⇌ NADPH + H+ + Acetoacetyl-ACP  (cytosol)
   Genes: smc04270
   Note: PROTEIN_ASSOCIATION:AdhA2;KEGG_RID:R02767;PROTEIN_CLASS:1.1.1.100;SUPPORT_LEVEL:Experimental;REFERENCES:Haag et al 2011; This study

31. 3-oxo-tetradecanoyl-ACP synthase VLCFA (rxnVLCFA22)
   H+ + Dodecanoyl-ACP + Malonyl-acyl-carrierprotein- ⇌ CO2 + 3-oxotetradecanoyl-acp + ACP  (cytosol)
   Genes: smc04273 and smc04275
   Note: PROTEIN_ASSOCIATION:(Smc04273 and FabF2);KEGG_RID:R02768;PROTEIN_CLASS:2.3.1.179;SUPPORT_LEVEL:Experimental but incomplete;REFERENCES:Haag et al 2011; This study;Both of these proteins are expected to have the same protein function, yet both appear essential for VLCA biosynthesis.  It is therefore likely that they have different substrate affinities.  However, as this has not been studied, both proteins have been added to all reactions and an 'AND' statement used, even though it is likely that both are not required for each reaction

32. 3-oxo-tetradecanoyl-ACP dehydrogenase VLCFA (rxnVLCFA23)
   NADP + HMA ⇌ NADPH + H+ + 3-oxotetradecanoyl-acp  (cytosol)
   Genes: smc04270
   Note: PROTEIN_ASSOCIATION:AdhA2;KEGG_RID:R02767;PROTEIN_CLASS:1.1.1.100;SUPPORT_LEVEL:Experimental;REFERENCES:Haag et al 2011; This study

33. C16:1-SN-glycerol-3-phosphate acetyltransferase reaction 1 (rxnPG1)
   Phosphate + palmitoleoyl-ACP ⇌ ACP + palmitoleoyl-phosphate  (cytosol)
   Genes: smc01784
   Note: PROTEIN_ASSOCIATION:PlsX;KEGG_RID:R00851;PROTEIN_CLASS:2.3.1.15;SUPPORT_LEVEL:Experimental;REFERENCES:This study

34. C16:0-SN-glycerol-3-phosphate acetyltransferase reaction 1 (rxnPG7)
   Phosphate + hexadecanoyl-acp ⇌ ACP + palmitic-phosphate  (cytosol)
   Genes: smc01784
   Note: PROTEIN_ASSOCIATION:PlsX;KEGG_RID:R00851;PROTEIN_CLASS:2.3.1.15;SUPPORT_LEVEL:Experimental;REFERENCES:This study

35. C18:1-SN-glycerol-3-phosphate acetyltransferase reaction 1 (rxnPG13)
   Phosphate + cis-vaccenoyl-ACP ⇌ ACP + cis-vaccenoyl-phosphate  (cytosol)
   Genes: smc01784
   Note: PROTEIN_ASSOCIATION:PlsX;KEGG_RID:R00851;PROTEIN_CLASS:2.3.1.15;SUPPORT_LEVEL:Experimental;REFERENCES:This study

36. Lyso-ornithine lipid biosynthesis (C16:0) (rxnOL1)
   Ornithine + hexadecanoyl-acp ⇌ ACP + Lyso-ornithine-1-palmitic  (cytosol)
   Genes: smc01127
   Note: PROTEIN_ASSOCIATION:OlsB;KEGG_RID:;PROTEIN_CLASS:;SUPPORT_LEVEL:Experimental;REFERENCES:Gao et al 2004

37. Ornithine lipid biosynthesis (C16:0/C18:1) (rxnOL2)
   Lyso-ornithine-1-palmitic + cis-vaccenoyl-ACP ⇌ ACP + Ornithine-1-palmitic-2-cis-vaccenoyl  (cytosol)
   Genes: smc01116
   Note: PROTEIN_ASSOCIATION:OlsA;KEGG_RID:;PROTEIN_CLASS:;SUPPORT_LEVEL:Experimental;REFERENCES:Weissenmayer et al 2002

38. Lyso-ornithine lipid biosynthesis (C18:0) (rxnOL3)
   Ornithine + Octadecanoyl-ACP ⇌ ACP + Lyso-ornithine-1-steric  (cytosol)
   Genes: smc01127
   Note: PROTEIN_ASSOCIATION:OlsB;KEGG_RID:;PROTEIN_CLASS:;SUPPORT_LEVEL:Experimental;REFERENCES:Gao et al 2004

39. Ornithine lipid biosynthesis (C18:0/C16:1) (rxnOL4)
   Lyso-ornithine-1-steric + palmitoleoyl-ACP ⇌ ACP + Ornithine-1-steric-2-palmitoleoyl  (cytosol)
   Genes: smc01116
   Note: PROTEIN_ASSOCIATION:OlsA;KEGG_RID:;PROTEIN_CLASS:;SUPPORT_LEVEL:Experimental;REFERENCES:Weissenmayer et al 2002

40. Lyso-ornithine lipid biosynthesis (C18:1) (rxnOL7)
   Ornithine + cis-vaccenoyl-ACP ⇌ ACP + Lyso-ornithine-1-cis-vaccenoyl  (cytosol)
   Genes: smc01127
   Note: PROTEIN_ASSOCIATION:OlsB;KEGG_RID:;PROTEIN_CLASS:;SUPPORT_LEVEL:Experimental;REFERENCES:Gao et al 2004

41. Ornithine lipid biosynthesis (C18:1/C18:1) (rxnOL8)
   Lyso-ornithine-1-cis-vaccenoyl + cis-vaccenoyl-ACP ⇌ ACP + Ornithine-1-cis-vaccenoyl-2-cis-vaccenoyl  (cytosol)
   Genes: smc01116
   Note: PROTEIN_ASSOCIATION:OlsA;KEGG_RID:;PROTEIN_CLASS:;SUPPORT_LEVEL:Experimental;REFERENCES:Weissenmayer et al 2002

42. Ornithine lipid biosynthesis (C18:0/C18:1) (rxnOL9)
   Lyso-ornithine-1-steric + cis-vaccenoyl-ACP ⇌ ACP + Ornithine-1-steric-2-cis-vaccenoyl  (cytosol)
   Genes: smc01116
   Note: PROTEIN_ASSOCIATION:OlsA;KEGG_RID:;PROTEIN_CLASS:;SUPPORT_LEVEL:Experimental;REFERENCES:Weissenmayer et al 2002

43. OL(C18:0/C18:1) cyclopropanation (rxnOL11)
   S-Adenosyl-L-methionine + Ornithine-1-steric-2-cis-vaccenoyl → S-Adenosyl-homocysteine + H+ + Ornithine-1-steric-2-cis-vaccenoyl(cyclopropanated)  (cytosol)
   Genes: smc02654
   Note: PROTEIN_ASSOCIATION:Cfa2;KEGG_RID:R03411;PROTEIN_CLASS:2.1.1.79;SUPPORT_LEVEL:Experimental;REFERENCES:Basconcillo et al 2009a

44. PE methylation (34:2) (rxnMMPE1)
   S-Adenosyl-L-methionine + Phosphatidylethanolamine-1-cis-vaccenoyl-2-palmitoleoyl ⇌ S-Adenosyl-homocysteine + Monomethyl-phosphatidylethanolamine-1-cis-vaccenoyl-2-palmitoleoyl  (cytosol)
   Genes: smc00414
   Note: PROTEIN_ASSOCIATION:PmtA;KEGG_RID:R02056;PROTEIN_CLASS:2.1.1.17;SUPPORT_LEVEL:Experimental;REFERENCES:de Rudder et al 2000; This study

45. MMPE methylation (34:2) (rxnDMPE1)
   S-Adenosyl-L-methionine + Monomethyl-phosphatidylethanolamine-1-cis-vaccenoyl-2-palmitoleoyl ⇌ S-Adenosyl-homocysteine + Dimethyl-phosphatidylethanolamine-1-cis-vaccenoyl-2-palmitoleoyl  (cytosol)
   Genes: smc00414
   Note: PROTEIN_ASSOCIATION:PmtA;KEGG_RID:R03424;PROTEIN_CLASS:2.1.1.71;SUPPORT_LEVEL:Experimental;REFERENCES:de Rudder et al 2000; This study

46. DMPE methylation (34:2) (rxnPC1)
   S-Adenosyl-L-methionine + Dimethyl-phosphatidylethanolamine-1-cis-vaccenoyl-2-palmitoleoyl ⇌ S-Adenosyl-homocysteine + Phosphatidylcholine-1-cis-vaccenoyl-2-palmitoleoyl  (cytosol)
   Genes: smc00414
   Note: PROTEIN_ASSOCIATION:PmtA;KEGG_RID:R01320;PROTEIN_CLASS:2.1.1.71;SUPPORT_LEVEL:Experimental;REFERENCES:de Rudder et al 2000; This study

47. PE methylation (34:1) (rxnMMPE2)
   S-Adenosyl-L-methionine + Phosphatidylethanolamine-1-cis-vaccenoyl-2-palmitic ⇌ S-Adenosyl-homocysteine + Monomethyl-phosphatidylethanolamine-1-cis-vaccenoyl-2-palmitic  (cytosol)
   Genes: smc00414
   Note: PROTEIN_ASSOCIATION:PmtA;KEGG_RID:R02056;PROTEIN_CLASS:2.1.1.17;SUPPORT_LEVEL:Experimental;REFERENCES:de Rudder et al 2000; This study

48. MMPE methylation (34:1) (rxnDMPE2)
   S-Adenosyl-L-methionine + Monomethyl-phosphatidylethanolamine-1-cis-vaccenoyl-2-palmitic ⇌ S-Adenosyl-homocysteine + Dimethyl-phosphatidylethanolamine-1-cis-vaccenoyl-2-palmitic  (cytosol)
   Genes: smc00414
   Note: PROTEIN_ASSOCIATION:PmtA;KEGG_RID:R03424;PROTEIN_CLASS:2.1.1.71;SUPPORT_LEVEL:Experimental;REFERENCES:de Rudder et al 2000; This study

49. DMPE methylation (34:1) (rxnPC3)
   S-Adenosyl-L-methionine + Dimethyl-phosphatidylethanolamine-1-cis-vaccenoyl-2-palmitic ⇌ S-Adenosyl-homocysteine + Phosphatidylcholine-1-cis-vaccenoyl-2-palmitic  (cytosol)
   Genes: smc00414
   Note: PROTEIN_ASSOCIATION:PmtA;KEGG_RID:R01320;PROTEIN_CLASS:2.1.1.71;SUPPORT_LEVEL:Experimental;REFERENCES:de Rudder et al 2000; This study

50. PE methylation (36:2) (rxnMMPE6)
   S-Adenosyl-L-methionine + Phosphatidylethanolamine-1 2-cis-vaccenoyl ⇌ S-Adenosyl-homocysteine + Monomethyl-phosphatidylethanolamine-1 2-cis-vaccenoyl  (cytosol)
   Genes: smc00414
   Note: PROTEIN_ASSOCIATION:PmtA;KEGG_RID:R02056;PROTEIN_CLASS:2.1.1.17;SUPPORT_LEVEL:Experimental;REFERENCES:de Rudder et al 2000; This study

51. MMPE methylation (36:2) (rxnDMPE3)
   S-Adenosyl-L-methionine + Monomethyl-phosphatidylethanolamine-1 2-cis-vaccenoyl ⇌ S-Adenosyl-homocysteine + Dimethyl-phosphatidylethanolamine-1 2-cis-vaccenoyl  (cytosol)
   Genes: smc00414
   Note: PROTEIN_ASSOCIATION:PmtA;KEGG_RID:R03424;PROTEIN_CLASS:2.1.1.71;SUPPORT_LEVEL:Experimental;REFERENCES:de Rudder et al 2000; This study

52. DMPE methylation (36:2) (rxnPC8)
   S-Adenosyl-L-methionine + Dimethyl-phosphatidylethanolamine-1 2-cis-vaccenoyl ⇌ S-Adenosyl-homocysteine + Phosphatidylcholine-1 2-cis-vaccenoyl  (cytosol)
   Genes: smc00414
   Note: PROTEIN_ASSOCIATION:PmtA;KEGG_RID:R01320;PROTEIN_CLASS:2.1.1.71;SUPPORT_LEVEL:Experimental;REFERENCES:de Rudder et al 2000; This study

53. PC(C36:2) cyclopropanation (rxnPC10)
   S-Adenosyl-L-methionine + Phosphatidylcholine-1 2-cis-vaccenoyl → S-Adenosyl-homocysteine + H+ + Phosphatidylcholine-1-cis-vaccenoyl(cyclopropanated)-2-cis-vaccenoyl  (cytosol)
   Genes: smc02654
   Note: PROTEIN_ASSOCIATION:Cfa2;KEGG_RID:R03411;PROTEIN_CLASS:2.1.1.79;SUPPORT_LEVEL:Experimental;REFERENCES:Basconcillo et al 2009a

54. PC(C37:2) cyclopropanation (rxnPC11)
   S-Adenosyl-L-methionine + Phosphatidylcholine-1-cis-vaccenoyl(cyclopropanated)-2-cis-vaccenoyl → S-Adenosyl-homocysteine + H+ + Phosphatidylcholine-1-cis-vaccenoyl(cyclopropanated)-2-cis-vaccenoyl(cyclopropanated)  (cytosol)
   Genes: smc02654
   Note: PROTEIN_ASSOCIATION:Cfa2;KEGG_RID:R03411;PROTEIN_CLASS:2.1.1.79;SUPPORT_LEVEL:Experimental;REFERENCES:Basconcillo et al 2009a

55. Overall PC reaction (rxnPC)
   0.9 Phosphatidylcholine-1-cis-vaccenoyl-2-palmitoleoyl + 7 Phosphatidylcholine-1-cis-vaccenoyl-2-palmitic + 1.05 Phosphatidylcholine-1-cis-vaccenoyl-2-palmitoleoyl(cyclopropanated) + 1.05 Phosphatidylcholine-1-cis-vaccenoyl(cyclopropanated)-2-palmitoleoyl + 2.9 Phosphatidylcholine-1-cis-vaccenoyl(cyclopropanated)-2-palmitic + 47.2 Phosphatidylcholine-1 2-cis-vaccenoyl + 35.5 Phosphatidylcholine-1-cis-vaccenoyl(cyclopropanated)-2-cis-vaccenoyl + 4.4 Phosphatidylcholine-1-cis-vaccenoyl(cyclopropanated)-2-cis-vaccenoyl(cyclopropanated) → Total PC lipids  (cytosol)
   Note: PROTEIN_ASSOCIATION:;KEGG_RID:;PROTEIN_CLASS:;SUPPORT_LEVEL:Experimental;REFERENCES:;A reaction to combine the different PCs in the correct ratio (Basconcillo et al 2009b).

56. MMPE(C36:2) cyclopropanation (rxnMMPE7)
   S-Adenosyl-L-methionine + Monomethyl-phosphatidylethanolamine-1 2-cis-vaccenoyl → S-Adenosyl-homocysteine + H+ + Monomethyl-phosphatidylethanolamine-1-cis-vaccenoyl(cyclopropanated)-2-cis-vaccenoyl  (cytosol)
   Genes: smc02654
   Note: PROTEIN_ASSOCIATION:Cfa2;KEGG_RID:R03411;PROTEIN_CLASS:2.1.1.79;SUPPORT_LEVEL:Experimental;REFERENCES:Basconcillo et al 2009a

57. MMPE(C37:2) cyclopropanation (rxnMMPE8)
   S-Adenosyl-L-methionine + Monomethyl-phosphatidylethanolamine-1-cis-vaccenoyl(cyclopropanated)-2-cis-vaccenoyl → S-Adenosyl-homocysteine + H+ + Monomethyl-phosphatidylethanolamine-1-cis-vaccenoyl(cyclopropanated)-2-cis-vaccenoyl(cyclopropanated)  (cytosol)
   Genes: smc02654
   Note: PROTEIN_ASSOCIATION:Cfa2;KEGG_RID:R03411;PROTEIN_CLASS:2.1.1.79;SUPPORT_LEVEL:Experimental;REFERENCES:Basconcillo et al 2009a

58. Overall MMPE reaction (rxnMMPE)
   0.9 Monomethyl-phosphatidylethanolamine-1-cis-vaccenoyl-2-palmitoleoyl + 7 Monomethyl-phosphatidylethanolamine-1-cis-vaccenoyl-2-palmitic + 1.05 Monomethyl-phosphatidylethanolamine-1-cis-vaccenoyl-2-palmitoleoyl(cyclopropanated) + 1.05 Monomethyl-phosphatidylethanolamine-1-cis-vaccenoyl(cyclopropanated)-2-palmitoleoyl + 2.9 Monomethyl-phosphatidylethanolamine-1-cis-vaccenoyl(cyclopropanated)-2-palmitic + 47.2 Monomethyl-phosphatidylethanolamine-1 2-cis-vaccenoyl + 35.5 Monomethyl-phosphatidylethanolamine-1-cis-vaccenoyl(cyclopropanated)-2-cis-vaccenoyl + 4.4 Monomethyl-phosphatidylethanolamine-1-cis-vaccenoyl(cyclopropanated)-2-cis-vaccenoyl(cyclopropanated) → Total MMPE lipids  (cytosol)
   Note: PROTEIN_ASSOCIATION:;KEGG_RID:;PROTEIN_CLASS:;SUPPORT_LEVEL:Predicted;REFERENCES:;A reaction to combine the different MMPEs in the desired ratio.  As the ratio of MMPEs in S. meliloti has not been studied, the ratio was approximated by using the same as the ratio of PCs as MMPEs are a substrate for the synthesis of PCs (Basconcillo et al 2009b).

59. PC(C34:1) cyclopropanation (rxnPC7)
   S-Adenosyl-L-methionine + Phosphatidylcholine-1-cis-vaccenoyl-2-palmitic → S-Adenosyl-homocysteine + H+ + Phosphatidylcholine-1-cis-vaccenoyl(cyclopropanated)-2-palmitic  (cytosol)
   Genes: smc02654
   Note: PROTEIN_ASSOCIATION:Cfa2;KEGG_RID:R03411;PROTEIN_CLASS:2.1.1.79;SUPPORT_LEVEL:Experimental;REFERENCES:Basconcillo et al 2009a

60. MMPE(C34:1) cyclopropanation (rxnMMPE5)
   S-Adenosyl-L-methionine + Monomethyl-phosphatidylethanolamine-1-cis-vaccenoyl-2-palmitic → S-Adenosyl-homocysteine + H+ + Monomethyl-phosphatidylethanolamine-1-cis-vaccenoyl(cyclopropanated)-2-palmitic  (cytosol)
   Genes: smc02654
   Note: PROTEIN_ASSOCIATION:Cfa2;KEGG_RID:R03411;PROTEIN_CLASS:2.1.1.79;SUPPORT_LEVEL:Experimental;REFERENCES:Basconcillo et al 2009a

61. PC(C34:2) cyclopropanation (rxnPC5)
   S-Adenosyl-L-methionine + Phosphatidylcholine-1-cis-vaccenoyl-2-palmitoleoyl → S-Adenosyl-homocysteine + H+ + Phosphatidylcholine-1-cis-vaccenoyl-2-palmitoleoyl(cyclopropanated)  (cytosol)
   Genes: smc02654
   Note: PROTEIN_ASSOCIATION:Cfa2;KEGG_RID:R03411;PROTEIN_CLASS:2.1.1.79;SUPPORT_LEVEL:Experimental;REFERENCES:Basconcillo et al 2009a

62. PC(C34:2 2) cyclopropanation (rxnPC6)
   S-Adenosyl-L-methionine + Phosphatidylcholine-1-cis-vaccenoyl-2-palmitoleoyl → S-Adenosyl-homocysteine + H+ + Phosphatidylcholine-1-cis-vaccenoyl(cyclopropanated)-2-palmitoleoyl  (cytosol)
   Genes: smc02654
   Note: PROTEIN_ASSOCIATION:Cfa2;KEGG_RID:R03411;PROTEIN_CLASS:2.1.1.79;SUPPORT_LEVEL:Experimental;REFERENCES:Basconcillo et al 2009a